Pathway: Bacterial chemotaxis - Shigella sp. PIB
KEGG pathway shig02030
Organism: Shigella sp. PIB (Prokaryotes > Bacteria > Enterobacteria > Shigella)
Projected from a reference pathway through KEGG orthologs, so not all of it need apply to this organism.
Only part of this genome's gene assignments is listed here.
Class: Cellular Processes > Cell motility

Chemotaxis is the process by which cells sense chemical gradients in their environment and then move towards more favorable conditions. In chemotaxis, events at the receptors control autophosphorylation of the CheA histidine kinase, and the phosphohistidine is the substrate for the response regulator CheY, which catalyzes the transfer of the phosphoryl group to a conserved aspartate. The resulting CheY-P can interact with the switch mechanism in the motor. This interaction causes a change in behavior, such as in direction or speed of rotation of flagella.

[Interactions and regulation (reference wiring, genes placed by orthology)]
cheA activates cheB by phosphorylation.
cheB activates and inhibits tsr group (tsr, tar, trg, tap) and aer by demethylation.
aer activates cheA.
tsr group activates cheA.
cheR activates and inhibits tsr group and aer by methylation.
The complex of fliN + fliM + fliG acts indirectly on the complex of motA + motB/lafU.
Maltose activates malE.
malE activates tar.
tar activates cheA.
D-Ribose activates rbsB.
rbsB activates trg.
trg activates cheA.
D-Galactose activates mglB.
mglB activates trg.
Dipeptide activates dppA.
dppA activates tap.
tap activates cheA.
Serine activates tsr.
tsr activates cheA.
L-Aspartate activates tar.

[Genes]
cheR (LXH19_09520): chemotaxis protein methyltransferase CheR [K00575; EC 2.1.1.80]
fliG (LXH19_09265): flagellar motor switch protein FliG [K02410]
fliM (LXH19_09235): flagellar motor switch protein FliM [K02416]
fliN (LXH19_09230): flagellar motor switch protein FliN [K02417]
motA (LXH19_09490): chemotaxis protein MotA [K02556]
motB (LXH19_09495): chemotaxis protein MotB [K02557]
lafU (LXH19_17510): chemotaxis protein MotB [K02557]
cheA (LXH19_09500): two-component system, chemotaxis family, sensor kinase CheA [K03407; EC 2.7.13.3]
cheB (LXH19_09525): two-component system, chemotaxis family, protein-glutamate methylesterase/glutaminase [K03412; EC 3.1.1.61, 3.5.1.44]
cheZ (LXH19_09535): chemotaxis protein CheZ [K03414]
aer (LXH19_03330): aerotaxis receptor [K03776]
tsr (LXH19_19095): methyl-accepting chemotaxis protein I, serine sensor receptor [K05874]
tar (LXH19_09510): methyl-accepting chemotaxis protein II, aspartate sensor receptor [K05875]
trg (LXH19_11765): methyl-accepting chemotaxis protein III, ribose and galactose sensor receptor [K05876]
tap (LXH19_09515): methyl-accepting chemotaxis protein IV, peptide sensor receptor [K05877]
malE (LXH19_20645): maltose/maltodextrin transport system substrate-binding protein [K10108]
rbsB (LXH19_22120): ribose transport system substrate-binding protein [K10439]
mglB (LXH19_08320): methyl-galactoside transport system substrate-binding protein [K10540]
dppA (LXH19_00925): dipeptide transport system substrate-binding protein [K12368]
